ecModel_batch (SysBioChalmers/EnzymeConstrained_humanModels): Carnitine shuttle (peroxisomal)
Organism: Homo sapiens
22 reactions and 7 genes.

1. HMR_3027
   L-carnitine [cytosol] + malonyl-carnitin [peroxisome] -> L-carnitine [peroxisome] + malonyl-carnitin [cytosol]

2. (reversible)
   L-carnitine [peroxisome] + malonyl-carnitin [cytosol] -> L-carnitine [cytosol] + malonyl-carnitin [peroxisome]

3. HMR_3033
   L-carnitine [cytosol] + L-octanoylcarnitine [peroxisome] -> L-carnitine [peroxisome] + L-octanoylcarnitine [cytosol]
   Genes: SLC25A20 or SLC25A29

4. (reversible)
   L-carnitine [peroxisome] + L-octanoylcarnitine [cytosol] -> L-carnitine [cytosol] + L-octanoylcarnitine [peroxisome]
   Genes: SLC25A20 or SLC25A29

5. HMR_3035
   L-carnitine [cytosol] + O-propanoylcarnitine [peroxisome] -> L-carnitine [peroxisome] + O-propanoylcarnitine [cytosol]
   Genes: SLC25A20 or SLC25A29

6. (reversible)
   L-carnitine [peroxisome] + O-propanoylcarnitine [cytosol] -> L-carnitine [cytosol] + O-propanoylcarnitine [peroxisome]
   Genes: SLC25A20 or SLC25A29

7. (No1)
   L-carnitine [cytosol] + O-acetylcarnitine [peroxisome] + 7.215e-06 prot_P43155 [extracellular] -> L-carnitine [peroxisome] + O-acetylcarnitine [cytosol]
   Genes: CRAT

8. (reversible) (arm)
   L-carnitine + malonyl-CoA -> pmet_HMR_3028_REV  (peroxisome)
   Genes: CPT1A or CPT1C or CPT1B

9. (reversible) (No1)
   0.0057438 prot_P50416 [extracellular] + pmet_HMR_3028_REV [peroxisome] -> CoA [peroxisome] + malonyl-carnitin [peroxisome]
   Genes: CPT1A

10. (arm)
   CoA + malonyl-carnitin -> pmet_HMR_3028  (peroxisome)
   Genes: CPT1A or CPT1C or CPT1B

11. (No1)
   0.0057438 prot_P50416 [extracellular] + pmet_HMR_3028 [peroxisome] -> L-carnitine [peroxisome] + malonyl-CoA [peroxisome]
   Genes: CPT1A

12. (reversible) (No1)
   L-carnitine [peroxisome] + O-acetylcarnitine [cytosol] + 7.215e-06 prot_P43155 [extracellular] -> L-carnitine [cytosol] + O-acetylcarnitine [peroxisome]
   Genes: CRAT

13. (No1)
   CoA [peroxisome] + O-acetylcarnitine [peroxisome] + 7.215e-06 prot_P43155 [extracellular] -> acetyl-CoA [peroxisome] + L-carnitine [peroxisome]
   Genes: CRAT

14. (reversible) (No1)
   acetyl-CoA [peroxisome] + L-carnitine [peroxisome] + 7.215e-06 prot_P43155 [extracellular] -> CoA [peroxisome] + O-acetylcarnitine [peroxisome]
   Genes: CRAT

15. (reversible) (No1)
   L-carnitine [peroxisome] + octanoyl-CoA [peroxisome] + 0.00075689 prot_Q9UKG9 [extracellular] -> CoA [peroxisome] + L-octanoylcarnitine [peroxisome]
   Genes: CROT

16. (No1)
   CoA [peroxisome] + L-octanoylcarnitine [peroxisome] + 0.00075689 prot_Q9UKG9 [extracellular] -> L-carnitine [peroxisome] + octanoyl-CoA [peroxisome]
   Genes: CROT

17. (reversible) (No1)
   L-carnitine [peroxisome] + propanoyl-CoA [peroxisome] + 7.215e-06 prot_P43155 [extracellular] -> CoA [peroxisome] + O-propanoylcarnitine [peroxisome]
   Genes: CRAT

18. (No1)
   CoA [peroxisome] + O-propanoylcarnitine [peroxisome] + 7.215e-06 prot_P43155 [extracellular] -> L-carnitine [peroxisome] + propanoyl-CoA [peroxisome]
   Genes: CRAT

19. (No2)
   0.0057438 prot_Q8TCG5 [extracellular] + pmet_HMR_3028 [peroxisome] -> L-carnitine [peroxisome] + malonyl-CoA [peroxisome]
   Genes: CPT1C

20. (No3)
   0.0057438 prot_Q92523 [extracellular] + pmet_HMR_3028 [peroxisome] -> L-carnitine [peroxisome] + malonyl-CoA [peroxisome]
   Genes: CPT1B

21. (reversible) (No2)
   0.0057438 prot_Q8TCG5 [extracellular] + pmet_HMR_3028_REV [peroxisome] -> CoA [peroxisome] + malonyl-carnitin [peroxisome]
   Genes: CPT1C

22. (reversible) (No3)
   0.0057438 prot_Q92523 [extracellular] + pmet_HMR_3028_REV [peroxisome] -> CoA [peroxisome] + malonyl-carnitin [peroxisome]
   Genes: CPT1B